cholesterol degradation to androstenedione I (cholesterol oxidase) in Isoalcanivorax pacificus
Subsystem of Alcanivorax-pacificus (paromita98/RECONSTRUCTION-OF-GENOME-SCALE-METABOLIC-MODEL), a genome-scale metabolic model of Isoalcanivorax pacificus. It holds 60 reactions and 5 genes.

reaction | equation | compartment | EC | gene rule | PMID
Succinyl-CoA:acetyl-CoA C-acyltransferase | CoA + 3-Oxoadipyl-CoA => Acetyl-CoA + Succinyl-CoA | cytosol | 2.3.1.16 | - | -
acetyl-CoA:propanoyl-CoA 2-C-acetyltransferase | Acetyl-CoA + Propionyl-CoA <=> CoA + 2-Methylacetoacetyl-CoA | cytosol | 2.3.1.16 | - | -
butanoyl-CoA:acetyl-CoA C-butanoyltransferase | Acetyl-CoA + Butyryl-CoA <=> CoA + 3-Oxohexanoyl-CoA | cytosol | 2.3.1.16 | - | -
(S)-Hydroxyhexanoyl-CoA:NAD+ oxidoreductase | NAD + (S)-Hydroxyhexanoyl-CoA <=> H+ + NADH + 3-Oxohexanoyl-CoA | cytosol | 1.1.1.35 | NZ_CP004387_1_2463094_2461097 or NZ_CP004387_1_2848754_2850901 | -
Octanoyl-CoA:acetyl-CoA C-acyltransferase | Acetyl-CoA + Octanoyl-CoA <=> CoA + 3-Oxodecanoyl-CoA | cytosol | 2.3.1.16 | - | -
(S)-Hydroxydecanoyl-CoA:NAD+ oxidoreductase | NAD + (S)-Hydroxydecanoyl-CoA <=> H+ + NADH + 3-Oxodecanoyl-CoA | cytosol | 1.1.1.35 | NZ_CP004387_1_2463094_2461097 or NZ_CP004387_1_2848754_2850901 | -
myristoyl-CoA:acetylCoA C-myristoyltransferase | Acetyl-CoA + Myristoyl-CoA <=> CoA + 3-Oxopalmitoyl-CoA | cytosol | 2.3.1.16 | - | -
(S)-3-Hydroxyhexadecanoyl-CoA:NAD+ oxidoreductase | NAD + (S)-3-Hydroxyhexadecanoyl-CoA <=> H+ + NADH + 3-Oxopalmitoyl-CoA | cytosol | 1.1.1.35 | NZ_CP004387_1_2463094_2461097 or NZ_CP004387_1_2848754_2850901 | -
Decanoyl-CoA:acetyl-CoA C-acyltransferase | Acetyl-CoA + Decanoyl-CoA <=> CoA + 3-Oxododecanoyl-CoA | cytosol | 2.3.1.16 | - | -
(S)-3-Hydroxydodecanoyl-CoA:NAD+ oxidoreductase | NAD + (S)-3-Hydroxydodecanoyl-CoA <=> H+ + NADH + 3-Oxododecanoyl-CoA | cytosol | 1.1.1.35 | NZ_CP004387_1_2463094_2461097 or NZ_CP004387_1_2848754_2850901 | -
Hexanoyl-CoA:acetyl-CoA C-acyltransferase | Acetyl-CoA + Hexanoyl-CoA <=> CoA + 3-Oxooctanoyl-CoA | cytosol | 2.3.1.16 | - | -
(S)-Hydroxyoctanoyl-CoA:NAD+ oxidoreductase | NAD + (S)-Hydroxyoctanoyl-CoA <=> H+ + NADH + 3-Oxooctanoyl-CoA | cytosol | 1.1.1.35 | NZ_CP004387_1_2463094_2461097 or NZ_CP004387_1_2848754_2850901 | -
rxn03796 | CoA + Benzoyl acetyl-CoA <=> H+ + Acetyl-CoA + Benzoyl-CoA | cytosol | 2.3.1.16 | - | -
Acyl-CoA:acetyl-CoA C-acyltransferase | Acetyl-CoA + Acyl-CoA <=> CoA + 3-Oxoacyl-CoA | cytosol | 2.3.1.16 | - | -
(3S)-3-Hydroxyacyl-CoA:NAD+ oxidoreductase | NAD + (S)-3-Hydroxyacyl-CoA <=> H+ + NADH + 3-Oxoacyl-CoA | cytosol | 1.1.1.35 | NZ_CP004387_1_2463094_2461097 or NZ_CP004387_1_2848754_2850901 | -
Lauroyl-CoA:acetyl-CoA C-acyltransferase | Acetyl-CoA + Lauroyl-CoA <=> CoA + 3-Oxotetradecanoyl-CoA | cytosol | 2.3.1.16 | - | -
(S)-3-Hydroxytetradecanoyl-CoA:NAD+ oxidoreductase | H+ + NADH + 3-Oxotetradecanoyl-CoA => NAD + (S)-3-Hydroxytetradecanoyl-CoA | cytosol | 1.1.1.35 | NZ_CP004387_1_2463094_2461097 or NZ_CP004387_1_2848754_2850901 | -
rxn07681 | Acetyl-CoA + OPC6-CoA <=> CoA + 3-Oxo-OPC8-CoA | cytosol | 2.3.1.16 | - | -
rxn07680 | NAD + 3-Hydroxy-OPC8-CoA <=> H+ + NADH + 3-Oxo-OPC8-CoA | cytosol | 1.1.1.35 | NZ_CP004387_1_2463094_2461097 or NZ_CP004387_1_2848754_2850901 | -
rxn07685 | Acetyl-CoA + OPC4-CoA <=> CoA + 3-Oxo-OPC6-CoA | cytosol | 2.3.1.16 | - | -
rxn07684 | NAD + 3-Hydroxy-OPC6-CoA <=> H+ + NADH + 3-Oxo-OPC6-CoA | cytosol | 1.1.1.35 | NZ_CP004387_1_2463094_2461097 or NZ_CP004387_1_2848754_2850901 | -
rxn07689 | Acetyl-CoA + (+)-7-Isojasmonic acid CoA <=> CoA + 3-Oxo-OPC4-CoA | cytosol | 2.3.1.16 | - | -
rxn07688 | NAD + 3-Hydroxy-OPC4-CoA <=> H+ + NADH + 3-Oxo-OPC4-CoA | cytosol | 1.1.1.35 | NZ_CP004387_1_2463094_2461097 or NZ_CP004387_1_2848754_2850901 | -
rxn07727 | Acetyl-CoA + (4Z,7Z,10Z,13Z,16Z,19Z)-Docosahexaenoyl-CoA <=> CoA + (6Z,9Z,12Z,15Z,18Z,21Z)-3-Oxotetracosahexa-6,9,12,15,18,21-enoyl-CoA | cytosol | 2.3.1.16 | - | -
rxn07743 | Acetyl-CoA + (4Z,7Z,10Z,13Z,16Z)-Docosapentaenoyl-CoA <=> CoA + (6Z,9Z,12Z,15Z,18Z)-3-Oxotetracosapenta-6,9,12,15,18-enoyl-CoA | cytosol | 2.3.1.16 | - | -
7-methyl-3-oxo-6-octenoyl-CoA:acetyl-CoA C-acyltransferase | CoA + 7-Methyl-3-oxo-6-octenoyl-CoA <=> Acetyl-CoA + 5-Methylhex-4-enoyl-CoA | cytosol | 2.3.1.16 | - | -
3-methylcrotonyl-CoA:acetyl-CoA C-acyltransferase | CoA + 5-Methyl-3-oxo-4-hexenoyl-CoA <=> H+ + Acetyl-CoA + Dimethylacryloyl-CoA | cytosol | 2.3.1.16 | - | -
Cholesterol:oxygen oxidoreductase | O2 + Cholesterol => H2O2 + Cholestenone | cytosol | 1.1.3.6 | - | -
3beta-Hydroxyandrost-5-en-17-one:NAD+ 3-oxidoreductase/delta5-delta-4 isomerase | NAD + DHA <=> H+ + NADH + Androstenedione | cytosol | 5.3.3.1 | - | -
3beta-Hydroxyandrost-5-en-17-one:NADP+ 3-oxidoreductase | NADP + DHA <=> H+ + NADPH + Androstenedione | cytosol | 5.3.3.1 | - | -
(S)-3-Hydroxybutanoyl-CoA:NAD+ oxidoreductase | NAD + (S)-3-Hydroxybutyryl-CoA <=> H+ + NADH + Acetoacetyl-CoA | cytosol | 1.1.1.35 | NZ_CP004387_1_2463094_2461097 or NZ_CP004387_1_2848754_2850901 | -
Pregnenolone:NAD+ 3-oxidoreductase | NAD + Pregnenolone <=> H+ + NADH + Progesterone | cytosol | 5.3.3.1 | - | -
Pregnenolone:NADP+ 3-oxidoreductase | NADP + Pregnenolone <=> H+ + NADPH + Progesterone | cytosol | 5.3.3.1 | - | -
Testosterone delta5-delat4-isomerase | H+ + NADH + Testosterone <=> NAD + Androstenediol | cytosol | 5.3.3.1 | - | -
Testosterone delta5-delat4-isomerase | H+ + NADPH + Testosterone <=> NADP + Androstenediol | cytosol | 5.3.3.1 | - | -
3-Oxo-delta5-steroid delta5-delat4-isomerase | 3-Oxo-delta5-steroid <=> 3-Oxo-delta4-steroid | cytosol | 5.3.3.1 | - | -
Cortisol delta5-delat4-isomerase | H+ + NADH + Cortisol <=> NAD + 11beta,17alpha,21-Trihydroxypregnenolone | cytosol | 5.3.3.1 | - | -
Cortisol delta5-delat4-isomerase | H+ + NADPH + Cortisol <=> NADP + 11beta,17alpha,21-Trihydroxypregnenolone | cytosol | 5.3.3.1 | - | -
17alpha-Hydroxypregnenolone:NAD+ 3-oxidoreductase | NAD + 17alpha-Hydroxypregnenolone <=> H+ + NADH + 17alpha-Hydroxyprogesterone | cytosol | 5.3.3.1 | - | -
17alpha-Hydroxypregnenolone:NADP+ 3-oxidoreductase | NADP + 17alpha-Hydroxypregnenolone <=> H+ + NADPH + 17alpha-Hydroxyprogesterone | cytosol | 5.3.3.1 | - | -
21-Hydroxypregnenolone:NAD+ 3-oxidoreductase | NAD + 21-Hydroxypregnenolone <=> H+ + NADH + DOC | cytosol | 5.3.3.1 | - | -
21-Hydroxypregnenolone:NADP+ 3-oxidoreductase | NADP + 21-Hydroxypregnenolone <=> H+ + NADPH + DOC | cytosol | 5.3.3.1 | - | -
16alpha-Hydroxyandrost-4-ene-3,17-dione delta5-delat4-isomerase | H+ + NADH + 4-Androsten-16alpha-ol-3,17-dione <=> NAD + 16alpha-Hydroxydehydroepiandrosterone | cytosol | 5.3.3.1 | - | -
16alpha-Hydroxyandrost-4-ene-3,17-dione delta5-delat4-isomerase | H+ + NADPH + 4-Androsten-16alpha-ol-3,17-dione <=> NADP + 16alpha-Hydroxydehydroepiandrosterone | cytosol | 5.3.3.1 | - | -
3alpha,7alpha,24-trihydroxy-5beta-cholestanoyl-CoA:NAD+ oxidoreductase | NAD + 3alpha,7alpha,24-Trihydroxy-5beta-cholestanoyl-CoA <=> H+ + NADH + 3alpha,7alpha-Dihydroxy-5beta-24-oxocholestanoyl-CoA | cytosol | 1.1.1.35 | NZ_CP004387_1_2463094_2461097 or NZ_CP004387_1_2848754_2850901 | -
acetyl-CoA C-acyltransferase, putative / 3-ketoacyl-CoA thiolase, putative | CoA + 3alpha,7alpha-Dihydroxy-5beta-24-oxocholestanoyl-CoA => Propionyl-CoA + Chenodeoxyglycocholoyl-CoA | cytosol | 2.3.1.16 | - | -
3alpha,7alpha,12alpha-trihydroxy-5beta-cholanoyl-CoA:propanoyl-CoA C-acyltransferase | Propionyl-CoA + Choloyl-CoA <=> CoA + 3alpha,7alpha,12alpha-Trihydroxy-5beta-24-oxocholestanoyl-CoA | cytosol | 2.3.1.176, 2.3.1.154 | NZ_CP004387_1_1483149_1484333 or NZ_CP004387_1_3653973_3655148 | -
3alpha,7alpha,12alpha,24-tetrahydroxy-5beta-cholestanoyl-CoA:NAD+ oxidoreductase | NAD + 3alpha,7alpha,12alpha,24-Tetrahydroxy-5beta-cholestanoyl-CoA <=> H+ + NADH + 3alpha,7alpha,12alpha-Trihydroxy-5beta-24-oxocholestanoyl-CoA | cytosol | 1.1.1.35 | NZ_CP004387_1_2463094_2461097 or NZ_CP004387_1_2848754_2850901 | -
3alpha,7alpha,12alpha,24-tetrahydroxy-5beta-cholestanoyl-CoA:NAD+ oxidoreductase | NAD + (24R,25R)-3alpha,7alpha,12alpha,24-Tetrahydroxy-5beta-cholestan-26- oyl-CoA <=> H+ + NADH + 3alpha,7alpha,12alpha-Trihydroxy-5beta-24-oxocholestanoyl-CoA | cytosol | 1.1.1.35 | NZ_CP004387_1_2463094_2461097 or NZ_CP004387_1_2848754_2850901 | -
4,8,12-Trimethyltridecanoyl-CoA:propanoyl-CoA C2-4,8,12-trimethyltridecanoyltransferase | Propionyl-CoA + 4,8,12-Trimethyltridecanoyl-CoA <=> CoA + 3-Oxopristanoyl-CoA | cytosol | 2.3.1.176, 2.3.1.154 | NZ_CP004387_1_1483149_1484333 or NZ_CP004387_1_3653973_3655148 | -
Propanoyl-CoA:acetyl-CoA C-acyltransferase | Propionyl-CoA + Chenodeoxycholoyl-CoA <=> CoA + 3alpha,7alpha-Dihydroxy-5beta-24-oxocholestanoyl-CoA | cytosol | 2.3.1.176, 2.3.1.154 | NZ_CP004387_1_1483149_1484333 or NZ_CP004387_1_3653973_3655148 | -
11-Deoxycortisol delta5-delat4-isomerase | H+ + NADH + Cortodoxone <=> NAD + 17alpha,21-Dihydroxypregnenolone | cytosol | 5.3.3.1 | - | -
11-Deoxycortisol delta5-delat4-isomerase | H+ + NADPH + Cortodoxone <=> NADP + 17alpha,21-Dihydroxypregnenolone | cytosol | 5.3.3.1 | - | -
(3S)-3-Hydroxyacyl-CoA:NAD+ oxidoreductase | NAD + (Hydroxymethylphenyl)succinyl-CoA <=> H+ + NADH + Benzoylsuccinyl-CoA | cytosol | 1.1.1.35 | NZ_CP004387_1_2463094_2461097 or NZ_CP004387_1_2848754_2850901 | -
(S)-3-hydroxyacyl-CoA:NAD+ oxidoreductase | H+ + NADH + 3-Oxoadipyl-CoA => NAD + (3S)-3-Hydroxyadipyl-CoA | cytosol | 1.1.1.35 | NZ_CP004387_1_2463094_2461097 or NZ_CP004387_1_2848754_2850901 | -
Delta5-3-ketosteroid isomerase | Campesterol <=> Campest-4-en-3beta-ol | cytosol | 5.3.3.1 | - | -
3-hydroxy-5-methylhex-4-enoyl-CoA:NAD+ oxidoreductase | NAD + 3-Hydroxy-5-methylhex-4-enoyl-CoA <=> H+ + NADH + 5-Methyl-3-oxo-4-hexenoyl-CoA | cytosol | 1.1.1.35 | NZ_CP004387_1_2463094_2461097 or NZ_CP004387_1_2848754_2850901 | -
3-hydroxyacyl-CoA dehydrogenase (3-oxooctadecanoyl-CoA) | NAD + (S)-3-Hydroxyoctadecanoyl-CoA => H+ + NADH + 3-Oxostearoyl-CoA | cytosol | 1.1.1.35 | NZ_CP004387_1_2463094_2461097 or NZ_CP004387_1_2848754_2850901 | -
3-ketoacyl-CoA thiolase | CoA + 3-Oxostearoyl-CoA => H+ + Acetyl-CoA + Palmitoyl-CoA | cytosol | 2.3.1.16 | - | -
3-Hydroxy-2-methylpropanoate:NAD+ oxidoreductase | NAD + (2R)-3-hydroxy-2-methylpropanoate <=> H+ + NADH + (2S)-2-methyl-3-oxopropanoate | cytosol | 1.1.1.35 | NZ_CP004387_1_2463094_2461097 or NZ_CP004387_1_2848754_2850901 or NZ_CP004387_1_2837937_2837059 | -